One subsystem of GCF_964065435.1_Pediococcus_parvulus_CIRM-BIA2501_protein_gapfilled_noO2_appliedMedium (Shinzen31/content), a genome-scale metabolic model of an organism or community that the file does not name: 11 reactions and 15 genes.
The model file names no subsystems; reactions are grouped by the subsystem or pathway that their identifiers have in BiGG, VMH, KEGG or MetaCyc, so a group may be only a fragment of its pathway.

1. Carbon-dioxide:ammonia ligase (ADP-forming,carbamate-phosphorylating), EC 6.3.4.16, 6.3.4.16-
   H2O + 2 ATP + CO2 + NH3 -> Carbamoylphosphate + 2 ADP + Phosphate + 3 H+  (cytosol)
   Genes: WP_367365039.1

2. Succinate-semialdehyde:NAD+ oxidoreductase, EC 1.2.1.16, 1.2.1.24
   4-Oxobutanoate + H2O + NAD -> NADH + Succinate + 2 H+  (cytosol)
   Genes: WP_260266913.1 or WP_367365240.1

3. 2-Oxosuccinamate amidohydrolase, EC 3.5.1.-, 3.5.1.3
   2-Oxosuccinamate + H2O <-> Oxaloacetate + NH3  (cytosol)
   MetaNetX MNXR106485

4. L-Aspartate:2-oxoglutarate aminotransferase, EC 2.6.1.1
   2-Oxoglutarate + L-Aspartate <-> L-Glutamate + Oxaloacetate  (cytosol)
   Genes: WP_057784828.1 or WP_057782842.1 or WP_057783053.1

5. L-glutamine:D-fructose-6-phosphate isomerase (deaminating), EC 2.6.1.16
   L-Glutamine + D-fructose-6-phosphate <-> L-Glutamate + D-Glucosamine phosphate  (cytosol)
   Genes: WP_057784324.1

6. L-Glutamate:ammonia ligase (ADP-forming), EC 6.3.1.2
   ATP + NH3 + L-Glutamate -> ADP + Phosphate + L-Glutamine + H+  (cytosol)
   Genes: WP_057783459.1

7. L-aspartate:L-glutamine amido-ligase (AMP-forming), EC 6.3.5.4
   H2O + ATP + L-Aspartate + L-Glutamine -> L-Asparagine + PPi + AMP + L-Glutamate + 2 H+  (cytosol)
   Genes: WP_367365025.1 or WP_367365395.1

8. L-Alanine:2-oxoglutarate aminotransferase, EC 2.6.1.2
   2-Oxoglutarate + L-Alanine <-> Pyruvate + L-Glutamate  (cytosol)
   Rhea 19456; MetaNetX MNXR95698

9. L-Asparagine amidohydrolase, EC 3.5.1.1, 3.5.1.38
   H2O + L-Asparagine -> NH3 + L-Aspartate  (cytosol)
   Genes: WP_057784745.1

10. aspartate racemase, EC 5.1.1.13
   L-Aspartate <-> D-Aspartate  (cytosol)
   Genes: WP_057783049.1

11. L-Glutamine amidohydrolase, EC 3.5.1.2, 3.5.1.38, 6.3.5.4
   H2O + L-Glutamine -> NH3 + L-Glutamate  (cytosol)
   Genes: WP_367364871.1 or WP_367365085.1 or WP_068807251.1

Genes: WP_367365039.1, WP_057784324.1, WP_367365025.1, WP_367365395.1, WP_367364871.1, WP_367365085.1, WP_068807251.1, WP_260266913.1, WP_367365240.1, WP_057783459.1, WP_057784745.1, WP_057783049.1, WP_057784828.1, WP_057782842.1, WP_057783053.1

Subsystem: Alanine, aspartate and glutamate metabolism